Lysine biosynthesis in an organism or community that the file does not name
Subsystem of SRR9205614.asm1 (Gibbons-Lab/2021_microbiome_course_data), a genome-scale metabolic model of an organism or community that the file does not name. It holds 7 reactions and 4 genes.
The model file names no subsystems; reactions are grouped by the subsystem or pathway that their identifiers have in BiGG, VMH, KEGG or MetaCyc, so a group may be only a fragment of its pathway.

1. Dihydrodipicolinate reductase (NADH) reversible, EC 1.3.1.26
   2,3-Dihydrodipicolinate + H+ + NADH → NAD+ + 2,3,4,5-Tetrahydrodipicolinate  (cytosol)
   Genes: k141_86_11

2. L-2,3,4,5-tetrahydrodipicolinate N2-acetyltransferase, EC 2.3.1.-, 2.3.1.89
   Acetyl-CoA + H2O + 2,3,4,5-Tetrahydrodipicolinate ⇌ CoA + N-Acetyl-L-2-amino-6-oxopimelate  (cytosol)
   Genes: k141_105_89

3. E N-acetyl-L,L-diaminopimelate aminotransferase, EC 2.6.1.-
   L-Glutamate + N-Acetyl-L-2-amino-6-oxopimelate ⇌ 2-Oxoglutarate + N6-Acetyl-LL-2,6-diaminoheptanedioate  (cytosol)
   Genes: k141_73_220

4. AACT
   Acetyl-CoA + 2-Oxoglutarate + H2O + 2 H+ ⇌ CoA + 2 Hydroxybutane 1 2 4 tricarboxylate C7H7O7  (cytosol)
   Genes: k141_102_2

5. HCITI
   2 Hydroxybutane 1 2 4 tricarboxylate C7H7O7 ⇌ Homoisocitrate C7H7O7  (cytosol)

6. HICITD
   Homoisocitrate C7H7O7 + NAD+ ⇌ 2 Oxoadipate + CO2 + 3 H+ + NADH  (cytosol)
   Genes: k141_102_2

7. N-acetyl-L,L-diaminopimelate deacetylase, EC 3.5.1.47
   H2O + N6-Acetyl-LL-2,6-diaminoheptanedioate ⇌ LL-2,6-Diaminoheptanedioate + Acetate  (cytosol)